adenosine nucleotides degradation II in an organism or community that the file does not name
Subsystem of GCA_014931415.1 (dienerlab/2026_strain_course), a genome-scale metabolic model of an organism or community that the file does not name. It holds 28 reactions and 5 genes.

1. Adenosine 5'-monophosphate phosphohydrolase (rxn00132_c0), EC 3.1.3.5
   H2O + AMP => Phosphate + Adenosine  (cytosol)
   Genes: CP063121_1_1121 or CP063121_1_358 or CP063121_1_434

2. Adenosine aminohydrolase (rxn01137_c0), EC 3.5.4.4
   H2O + H+ + Adenosine => NH3 + Inosine  (cytosol)
   Genes: CP063121_1_96

3. inosine:phosphate alpha-D-ribosyltransferase (rxn01358_c0), EC 2.4.2.1
   Phosphate + Inosine <=> Ribose 1-phosphate + HYXN  (cytosol)
   Genes: CP063121_1_675 or CP063121_1_96

4. Deoxyinosine:orthophosphate ribosyltransferase (rxn01985_c0), EC 2.4.2.1
   Phosphate + Deoxyinosine <=> HYXN + deoxyribose-1-phosphate  (cytosol)
   Genes: CP063121_1_675 or CP063121_1_96

5. Deoxyguanosine:orthophosphate ribosyltransferase (rxn01446_c0), EC 2.4.2.1
   Phosphate + Deoxyguanosine <=> Guanine + deoxyribose-1-phosphate  (cytosol)
   Genes: CP063121_1_675 or CP063121_1_96

6. guanosine:phosphate alpha-D-ribosyltransferase (rxn01548_c0), EC 2.4.2.1
   Phosphate + Guanosine <=> Ribose 1-phosphate + Guanine  (cytosol)
   Genes: CP063121_1_675 or CP063121_1_96

7. Adenosine:phosphate alpha-D-ribosyltransferase (rxn01138_c0), EC 2.4.2.1
   Phosphate + Adenosine <=> Adenine + Ribose 1-phosphate  (cytosol)
   Genes: CP063121_1_675 or CP063121_1_96

8. Deoxyadenosine:orthophosphate ribosyltransferase (rxn01859_c0), EC 2.4.2.1
   Phosphate + Deoxyadenosine <=> Adenine + deoxyribose-1-phosphate  (cytosol)
   Genes: CP063121_1_675 or CP063121_1_96

9. deoxyuridine:orthophosphate 2-deoxy-D-ribosyltransferase (rxn01799_c0), EC 2.4.2.3, 2.4.2.2
   Phosphate + Deoxyuridine <=> Uracil + deoxyribose-1-phosphate  (cytosol)
   Genes: CP063121_1_675 or CP063121_1_96

10. purine-nucleoside:phosphate ribosyltransferase (rxn01684_c0), EC 2.4.2.1
   Phosphate + Nebularine <=> Ribose 1-phosphate + Purine  (cytosol)
   Genes: CP063121_1_675 or CP063121_1_96

11. Cytidine-5'-monophosphate phosphohydrolase (rxn00363_c0), EC 3.1.3.5
   H2O + CMP => Phosphate + Cytidine  (cytosol)
   Genes: CP063121_1_1121 or CP063121_1_358 or CP063121_1_434

12. Uridine 5'-monophosphate phosphohydrolase (rxn00708_c0), EC 3.1.3.5
   H2O + UMP => Phosphate + Uridine  (cytosol)
   Genes: CP063121_1_1121 or CP063121_1_358 or CP063121_1_434

13. Inosine 5'-monophosphate phosphohydrolase (rxn00831_c0), EC 3.1.3.5
   H2O + IMP => Phosphate + Inosine  (cytosol)
   Genes: CP063121_1_1121 or CP063121_1_358 or CP063121_1_434

14. Guanosine 5'-monophosphate phosphohydrolase (rxn00913_c0), EC 3.1.3.5
   H2O + GMP => Phosphate + Guanosine  (cytosol)
   Genes: CP063121_1_1121 or CP063121_1_358 or CP063121_1_434

15. Thymidylate 5'-phosphohydrolase (rxn01145_c0), EC 3.1.3.5
   H2O + dTMP => Phosphate + Thymidine  (cytosol)
   Genes: CP063121_1_1121 or CP063121_1_358 or CP063121_1_434

16. 2'-Deoxycytidine 5'-monophosphate phosphohydrolase (rxn01218_c0), EC 3.1.3.5
   H2O + dCMP => Phosphate + Deoxycytidine  (cytosol)
   Genes: CP063121_1_1121 or CP063121_1_358 or CP063121_1_434

17. 2'-Deoxyguanosine 5'-monophosphate phosphohydrolase (rxn01445_c0), EC 3.1.3.5
   H2O + dGMP => Phosphate + Deoxyguanosine  (cytosol)
   Genes: CP063121_1_1121 or CP063121_1_358 or CP063121_1_434

18. 2'-Deoxyadenosine 5'-monophosphate phosphohydrolase (rxn01507_c0), EC 3.1.3.5
   H2O + dAMP => Phosphate + Deoxyadenosine  (cytosol)
   Genes: CP063121_1_1121 or CP063121_1_358 or CP063121_1_434

19. Deoxyadenosine aminohydrolase (rxn01858_c0), EC 3.5.4.4
   H2O + H+ + Deoxyadenosine => NH3 + Deoxyinosine  (cytosol)
   Genes: CP063121_1_96

20. 2'-Deoxyuridine 5'-monophosphate phosphohydrolase (rxn01521_c0), EC 3.1.3.5
   H2O + dUMP => Phosphate + Deoxyuridine  (cytosol)
   Genes: CP063121_1_1121 or CP063121_1_358 or CP063121_1_434

21. Nicotinamide ribonucleotide phosphohydrolase (rxn01670_c0), EC 3.1.3.5
   H2O + Nicotinamide ribonucleotide => Phosphate + N-Ribosylnicotinamide  (cytosol)
   Genes: CP063121_1_1121 or CP063121_1_358 or CP063121_1_434

22. N-Ribosylnicotinamide:orthophosphate ribosyltransferase (rxn01646_c0), EC 2.4.2.1
   Phosphate + N-Ribosylnicotinamide => H+ + Ribose 1-phosphate + Nicotinamide  (cytosol)
   Genes: CP063121_1_675 or CP063121_1_96

23. Xanthosine 5'-phosphate phosphohydrolase (rxn01961_c0), EC 3.1.3.5
   H2O + XMP => Phosphate + Xanthosine  (cytosol)
   Genes: CP063121_1_1121 or CP063121_1_358 or CP063121_1_434

24. Xanthosine:orthophosphate ribosyltransferase (rxn01649_c0), EC 2.4.2.1
   Phosphate + Xanthosine => Ribose 1-phosphate + XAN  (cytosol)
   Genes: CP063121_1_675 or CP063121_1_96

25. Nicotinate D-ribonucleotide phosphohydrolase (rxn02400_c0), EC 3.1.3.5
   H2O + Nicotinate ribonucleotide => Phosphate + Nicotinate D-ribonucleoside  (cytosol)
   Genes: CP063121_1_1121 or CP063121_1_358 or CP063121_1_434

26. Nicotinate D-ribonucleoside:orthophosphate ribosyltransferase (rxn01647_c0), EC 2.4.2.1
   Phosphate + Nicotinate D-ribonucleoside => H+ + Ribose 1-phosphate + Niacin  (cytosol)
   Genes: CP063121_1_675 or CP063121_1_96

27. 5'-ribonucleotide phosphohydrolase (rxn05050_c0), EC 3.1.3.5
   H2O + 5'-Ribonucleotide => Phosphate + H+ + Ribonucleoside  (cytosol)
   Genes: CP063121_1_1121 or CP063121_1_358 or CP063121_1_434

28. 5'-nucleotidase (dIMP) (rxn09010_c0), EC 3.1.3.5
   H2O + dIMP => Phosphate + Deoxyinosine  (cytosol)
   Genes: CP063121_1_1121 or CP063121_1_358 or CP063121_1_434

Genes: CP063121_1_1121, CP063121_1_358, CP063121_1_434, CP063121_1_96, CP063121_1_675